# Nitrogen metabolism - Acinetobacter sp. WCHAc010052
KEGG pathway acwc00910
Organism: Acinetobacter sp. WCHAc010052 (Prokaryotes > Bacteria > other Gammaproteobacteria > Acinetobacter)
Derived from the reference map by orthology, which does not show that the pathway is active here.
Only part of this genome's gene assignments is listed here.
Class: Metabolism > Energy metabolism

Reactions
* Nitrite => Ammonia. Ammonia + 3 NAD+ + 2 H2O <=> Nitrite + 3 NADH + 3 H+ (R00787, EC 1.7.1.4). Catalysed by nitrite reductase [NAD(P)H] large subunit: nirD (CDG61_06005).
* Nitrite => Ammonia. Ammonia + 3 NADP+ + 2 H2O <=> Nitrite + 3 NADPH + 3 H+ (R00789, EC 1.7.1.4). Catalysed by nitrite reductase [NAD(P)H] large subunit: nirD.
